Lactobacillus sp. UMNPBX9 (Tjmoutinho/Lactobacillus): Steroid biosynthesis
Organism: Lactobacillus sp. UMNPBX9
4 reactions and 1 gene.
The model file names no subsystems; reactions are grouped by the subsystem or pathway that their identifiers have in BiGG, VMH, KEGG or MetaCyc, so a group may be only a fragment of its pathway.

- S-Adenosyl-L-methionine + Cycloartenol ⇌ S-Adenosyl-homocysteine + H+ + 24-Methylenecycloartanol in the cytosol. rxn07312 (EC 2.1.1.41), encoded by 2042038_._3_._peg_._981.
- S-Adenosyl-L-methionine + Zymosterol ⇌ S-Adenosyl-homocysteine + H+ + Fecosterol in the cytosol. S-Adenosyl-L-methionine:zymosterol C-methyltransferase (EC 2.1.1.41), encoded by 2042038_._3_._peg_._981.
- Lanosterol → Squalene 2,3-oxide in the cytosol. (S)-2,3-Epoxysqualene mutase (cyclizing, lanosterol-forming) (EC 5.4.99.7), no gene assigned.
- H2O + NADP + Squalene 2,3-oxide → NADPH + O2 + H+ + Supraene in the cytosol. squalene,NADPH:oxygen oxidoreductase (2,3-epoxidizing) (EC 1.14.13.132, 1.14.99.7), no gene assigned.